Organism: Rattus norvegicus
Category: Metabolic
Propagated by homology from PW024843

Description:
A triglyceride (TG, triacylglycerol, TAG, or triacylglyceride) is an ester derived from glycerol and three fatty acids. Triglycerides are the main constituents of body fat in humans and other animals, as well as vegetable fat. They are also present in the blood to enable the bidirectional transference of adipose fat and blood glucose from the liver, and are a major component of human skin oils. (Wikipedia) De novo biosynthesis of triglycerides is also known as the phosphatidic acid pathway, and it is mainly associated with the liver and adipose tissue. All membrane-localized enzymes are coloured dark green in the image. First, dihydroxyacetone phosphate (or glycerone phosphate) from glycolysis is used by the cytosolic enzyme glycerol-3-phosphate dehydrogenase [NAD(+)] to synthesize sn-glycerol 3-phosphate. Second, the mitochondrial outer membrane enzyme glycerol-3-phosphate acyltransferase esterifies an acyl-group to the sn-1 position of sn-glycerol 3-phosphate to form 1-acyl-sn-glycerol 3-phosphate (lysophosphatidic acid or LPA). The next three steps are localized to the endoplasmic reticulum membrane. The enzyme 1-acyl-sn-glycerol-3-phosphate acyltransferase converts LPA into phosphatidic acid (1,2-diacyl-sn-glycerol 3-phosphate) by esterifying an acyl-group to the sn-2 position of the glycerol backbone. Next, magnesium-dependent phosphatidate phosphatase catalyzes the conversion of phosphatidic acid into diacylglycerol. Last, the enzyme diacylglycerol O-acyltransferase synthesizes triacylglycerol from diacylglycerol and a fatty acyl-CoA.

Proteins:
Glycerol-3-phosphate dehydrogenase [NAD(+)], cytoplasmic (Gpd1, Q5I0F4)

Metabolites:
Coenzyme A; DG(24:1(15Z)/24:1(15Z)/0:0); Dihydroxyacetone phosphate; Eicosatetraenoyl-CoA; Glycerol 3-phosphate; Hydrogen Ion; LysoPA(24:1(15Z)/0:0); NAD; NADH; Nervonoyl-CoA; PA(24:1(15Z)/24:1(15Z)); Phosphate; TG(24:1(15Z)/24:1(15Z)/20:4(8Z,11Z,14Z,17Z)); Water

Reactions among these elements:
1. Dihydroxyacetone phosphate + NADH => Glycerol 3-phosphate + NAD; catalysed by Glycerol-3-phosphate dehydrogenase [NAD(+)], cytoplasmic
2. Nervonoyl-CoA + Glycerol 3-phosphate => Coenzyme A + LysoPA(24:1(15Z)/0:0); catalysed by Glycerol-3-phosphate acyltransferase (Gpat2)
3. LysoPA(24:1(15Z)/0:0) + Nervonoyl-CoA => Coenzyme A + PA(24:1(15Z)/24:1(15Z)); catalysed by 1-Acyl-sn-glycerol-3-phosphate acyltransferase
4. PA(24:1(15Z)/24:1(15Z)) + Water => DG(24:1(15Z)/24:1(15Z)/0:0) + Phosphate; catalysed by Phosphatidate phosphatase
5. DG(24:1(15Z)/24:1(15Z)/0:0) + Eicosatetraenoyl-CoA => TG(24:1(15Z)/24:1(15Z)/20:4(8Z,11Z,14Z,17Z)) + Coenzyme A; catalysed by Diacylglycerol O-acyltransferase

Pathway: De Novo Triacylglycerol Biosynthesis TG(24:1(15Z)/24:1(15Z)/20:4(8Z,11Z,14Z,17Z)) (PW174431)